NAD Phosphorylation and Dephosphorylation (SMP0357104)

Organism: Bacteroides salyersiae WAL 10018 = DSM 18765 = JCM 12988
Category: Metabolite Pathway / Metabolic
Propagated by homology from SMP0002093

Description
NAD kinase is required for converting NAD to NADP in various organisms such as groups of archaea, eubacteria and eukaryotes. For example, NAD kinase has shown its important role for the growth in Salmonella enterica and the importance in E.coli. NADP can be converted back to NAD via facilitation of alkaline phosphatase with water (hydroxylation).